Reactions with no subsystem in Cutibacterium acnes HL096PA2
Subsystem of AGORA2 Cutibacterium acnes HL096PA2, a genome-scale metabolic model of Cutibacterium acnes HL096PA2, version 2.01. It holds 23 reactions and 54 genes.

1. ATP synthase (four protons for one ATP), EC 3.6.3.14
   ADP [cytosol] + 4 proton [extracellular space] + hydrogenphosphate [cytosol] -> ATP [cytosol] + Water [cytosol] + 3 proton [cytosol]
   Genes: HMPREF9338_RS10865 and HMPREF9338_RS10860 and unknown genes and HMPREF9338_RS10885 and HMPREF9338_RS10850 and (HMPREF9338_RS10845 or WP_002516827.1) and HMPREF9338_RS10855

2. cytochrome-c oxidase (2 protons), EC 1.9.3.1
   2 Ferrocytochrome C + 2 proton + 0.5 O2 -> 2 Ferricytochrome c + Water  (cytosol)
   Genes: HMPREF9338_RS08215 or HMPREF9338_RS08220 or HMPREF9338_RS08280

3. cytochrome-c oxidase (H+/e- = 2), EC 1.9.3.1
   2 Ferrocytochrome C [cytosol] + 6 proton [cytosol] + 0.5 O2 [cytosol] -> 2 Ferricytochrome c [cytosol] + Water [cytosol] + 4 proton [extracellular space]
   Genes: HMPREF9338_RS08215 and unknown gene and HMPREF9338_RS08280 and HMPREF9338_RS08220

4. cytochrome oxidase bd (ubiquinol-8: 2 protons), EC 1.10.3.14
   2 proton [cytosol] + 0.5 O2 [cytosol] + Ubiquinol-8 [cytosol] -> Water [cytosol] + 2 proton [extracellular space] + Ubiquinone-8 [cytosol]
   Genes: 765058.3.587.peg or 765058.3.588.peg

5. Fe2 NAD oxidoreductase
   2 Fe2+ + proton + Nicotinamide adenine dinucleotide <-> 2 Fe3+ + Nicotinamide adenine dinucleotide - reduced  (cytosol)
   Genes: HMPREF9338_RS00680

6. bio1
   0.0079397 10-Formyltetrahydrofolate + 0.0079397 2-Demethylmenaquinone 8 + 0.0079397 5-Methyltetrahydrofolate + 0.0079397 acyl carrier protein + 0.0018061 Peptidoglycan polymer (n subunits) + 0.0079397 Adenosylcobalamin + 0.0018061 Anteisoheptadecanoyllipoteichoic acid (n=24), linked, unsubstituted + 0.0018061 Anteisoheptadecanoyllipoteichoic acid (n=24), linked, N-acetyl-D-glucosamine + 0.0018061 Anteisoheptadecanoyllipoteichoic acid (n=24), linked, D-alanine substituted + 0.0018061 Anteisoheptadecanoyllipoteichoic acid (n=24), linked, glucose substituted + 0.26756 L-alanine + 0.0079397 S-Adenosyl-L-methionine + 0.1934 L-arginine + 0.14833 L-asparagine + 0.14833 L-aspartate + 41.2914 ATP + 0.0079397 calcium(2+) + 0.0079397 Chloride + 0.0085871 cardiolipin (tetraoctadecanoyl, n-C18:0) + 0.0085871 cardiolipin (14-methyl-hexadecanoyl, anteiso-C17) + 0.0085871 cardiolipin (15-methyl-hexadecanoyl, iso-C17) + 0.0079397 Coenzyme A + 0.0079397 Co2+ + 0.026124 CTP + 0.0079397 Cu2+ + 0.056954 L-cysteine + 0.010721 dATP + 0.016149 dCTP + 0.016149 dGTP + DNA replication + 0.010721 dTTP + 0.0079397 Flavin adenine dinucleotide oxidized + 0.0079397 Fe2+ + 0.0079397 Fe3+ + 0.261 L-glutamine + 0.261 L-glutamate + 0.40933 Glycine + 0.0018061 glycerol teichoic acid (n=45), linked, unsubstituted + 0.0018061 glycerol teichoic acid (n=45), linked, D-ala substituted + 0.0018061 glycerol teichoic acid (n=45), linked, glucose substituted + 0.0079397 Reduced glutathione + 0.042403 GTP + 41.257 proton + 0.081948 L-histidine + 0.0018061 Isoheptadecanoyllipoteichoic acid (n=24), linked, unsubstituted + 0.0018061 Isoheptadecanoyllipoteichoic acid (n=24), linked, N-acetyl-D-glucosamine + 0.0018061 Isoheptadecanoyllipoteichoic acid (n=24), linked, D-alanine substituted + 0.0018061 Isoheptadecanoyllipoteichoic acid (n=24), linked, glucose substituted + 0.27043 L-isoleucine + 0.0079397 potassium + 0.34746 L-leucine + 0.3237 L-lysine + 0.1135 L-methionine + 0.0079397 magnesium + 0.0079397 Mn2+ + 0.0079397 Menaquinone 8 + 0.0079397 Nicotinamide adenine dinucleotide + 0.0079397 Nicotinamide adenine dinucleotide phosphate + 0.0085871 phosphatidylethanolamine (dioctadecanoyl, n-C18:0) + 0.0085871 Phosphatidylethanolamine (14-methyl-hexadecanoyl, anteiso-C17) + 0.0085871 Phosphatidylethanolamine (15-methyl-hexadecanoyl, iso-C17) + 0.0085871 Phosphatidylglycerol (dioctadecanoyl, n-C18:0) + 0.0085871 Phosphatidylglycerol (14-methyl-hexadecanoyl, anteiso-C17) + 0.0085871 Phosphatidylglycerol (15-methyl-hexadecanoyl, iso-C17) + 0.17619 L-phenylalanine + 0.0079397 Protoheme + 0.16103 L-proline + Protein biosynthesis + 0.0079397 Putrescine + 0.0079397 Pyridoxal 5-phosphate + 0.0079397 Ubiquinone-8 + 0.0079397 Riboflavin + RNA transcription + 0.21675 L-serine + 0.0079397 Siroheme + 0.0079397 sulfate + 0.0079397 Spermidine + 0.0018061 Stearoyllipoteichoic acid (n=24), linked, unsubstituted + 0.0018061 Stearoyllipoteichoic acid (n=24), linked, N-acetyl-D-glucosamine + 0.0018061 Stearoyllipoteichoic acid (n=24), linked, D-alanine substituted + 0.0018061 Stearoyllipoteichoic acid (n=24), linked, glucose substituted + 0.0018061 minor teichoic acid (acetylgalactosamine glucose phosphate, n=30) + 0.0079397 5,6,7,8-Tetrahydrofolate + 0.0079397 Thiamine diphosphate + 0.18684 L-threonine + 0.054496 L-tryptophan + 0.11104 L-tyrosine + 0.0018061 Undecaprenyl diphosphate + 0.001806 UDP-D-glucuronate + 0.028225 UTP + 0.30772 L-valine + 0.0079397 Zinc -> 0.0072242 Peptidoglycan polymer (n-1 subunits) + 41.257 ADP + 0.0079397 apoprotein + Produced biomass + 0.0079397 Cobinamide + 0.0079397 5,6-Dimethylbenzimidazole + 45.354 Water + 41.2491 hydrogenphosphate + 0.18489 Diphosphate  (cytosol)

7. flavin reductase (NAD), EC 1.5.1.36, 1.5.1.41
   proton + Nicotinamide adenine dinucleotide - reduced + Riboflavin -> Nicotinamide adenine dinucleotide + Reduced riboflavin  (cytosol)
   Genes: HMPREF9338_RS11910

8. hydrogenase (ubiquinone-8: 2 protons), EC 1.12.99.6
   Hydrogen [cytosol] + 2 proton [cytosol] + Ubiquinone-8 [cytosol] -> 2 proton [extracellular space] + Ubiquinol-8 [cytosol]
   Genes: unknown genes and HMPREF9338_RS02850 and unknown genes

9. NADH dehydrogenase (ubiquinone-8 ), EC 1.6.5.3
   proton + Nicotinamide adenine dinucleotide - reduced + Ubiquinone-8 -> Nicotinamide adenine dinucleotide + Ubiquinol-8  (cytosol)
   Genes: WP_002516075.1 or WP_002515932.1 or WP_002516088.1 or HMPREF9338_RS02610 or WP_002520583.1 or WP_002517111.1

10. NADH dehydrogenase (ubiquinone-8 & 3.5 protons), EC 1.6.5.3
   4.5 proton [cytosol] + Nicotinamide adenine dinucleotide - reduced [cytosol] + Ubiquinone-8 [cytosol] -> 3.5 proton [extracellular space] + Nicotinamide adenine dinucleotide [cytosol] + Ubiquinol-8 [cytosol]
   Genes: HMPREF9338_RS05080 and HMPREF9338_RS05055 and (HMPREF9338_RS05090 or HMPREF9338_RS11145) and (HMPREF9338_RS05060 or HMPREF9338_RS11150) and HMPREF9338_RS05070 and (HMPREF9338_RS11140 or HMPREF9338_RS05095) and HMPREF9338_RS05075 and (HMPREF9338_RS03370 or HMPREF9338_RS05085) and HMPREF9338_RS05050 and HMPREF9338_RS05035 and HMPREF9338_RS05100 and HMPREF9338_RS05045 and HMPREF9338_RS05065 and HMPREF9338_RS05040

11. Nitrate reductase (Ubiquinol-8), EC 1.7.99.4
   2 proton [cytosol] + Nitrate [cytosol] + Ubiquinol-8 [cytosol] -> Water [cytosol] + 2 proton [extracellular space] + Nitrite [cytosol] + Ubiquinone-8 [cytosol]
   Genes: 765058.3.927_3.peg or 765058.3.928_4.peg or 765058.3.929_2.peg or 765058.3.930_1.peg

12. sn-glycerol 3-phosphate:quinone oxidoreductase
   Glycerol 3-phosphate + Chinone <-> Dihydroxyacetone phosphate + Hydroquinone  (cytosol)
   Genes: WP_002516474.1

13. Cytochrome oxidase, proton pump (Menaquinol), EC 1.10.3.12
   4 proton [cytosol] + Menaquinol 8 [cytosol] + 0.5 O2 [cytosol] -> Water [cytosol] + 4 proton [extracellular space] + Menaquinone 8 [cytosol]
   Genes: 765058.3.1686_5.peg or 765058.3.1687_6.peg or 765058.3.1688_8.peg or 765058.3.1700_7.peg

14. NADH dehydrogenase (menaquinone-8 & 0 protons), EC 1.6.5.3
   proton + Menaquinone 8 + Nicotinamide adenine dinucleotide - reduced -> Menaquinol 8 + Nicotinamide adenine dinucleotide  (cytosol)
   Genes: WP_002515932.1 or WP_002516088.1 or WP_002516075.1 or HMPREF9338_RS02610 or WP_002520583.1 or WP_002517111.1

15. cytochrome oxidase bd (menaquinol-8: 2 protons), EC 1.10.3.12
   2 proton [cytosol] + Menaquinol 8 [cytosol] + 0.5 O2 [cytosol] -> Water [cytosol] + 2 proton [extracellular space] + Menaquinone 8 [cytosol]
   Genes: 765058.3.587.peg or 765058.3.588.peg

16. Dimethyl sulfoxide reductase (Menaquinol 8), EC 1.8.5.3
   Dimethyl sulfoxide + Menaquinol 8 -> Dimethyl sulfide + Water + Menaquinone 8  (cytosol)
   Genes: HMPREF9338_RS04530 and HMPREF9338_RS04535 and HMPREF9338_RS04540

17. Dimethyl sulfoxide reductase (Menaquinol)
   Dimethyl sulfoxide [extracellular space] + Menaquinol 8 [cytosol] -> Dimethyl sulfide [extracellular space] + Water [extracellular space] + Menaquinone 8 [cytosol]
   Genes: 765058.3.935_18.peg or 765058.3.936_17.peg or 765058.3.937_13.peg

18. Nitrate reductase (Menaquinol-8), EC 1.7.99.4
   2 proton [cytosol] + Menaquinol 8 [cytosol] + Nitrate [cytosol] -> Water [cytosol] + 2 proton [extracellular space] + Menaquinone 8 [cytosol] + Nitrite [cytosol]
   Genes: 765058.3.927_3.peg or 765058.3.928_4.peg or 765058.3.929_2.peg or 765058.3.930_1.peg

19. Trimethylamine N-oxide reductase (menaquinol 8), EC 1.6.6.9
   proton + Menaquinol 8 + Trimethylamine N-oxide -> Water + Menaquinone 8 + trimethylamine  (cytosol)
   Genes: HMPREF9338_RS04540 and HMPREF9338_RS04535 and HMPREF9338_RS04530

20. Dimethyl sulfoxide reductase (Demethylmenaquinol 8), EC 1.8.5.3
   2-Demethylmenaquinol 8 + Dimethyl sulfoxide -> 2-Demethylmenaquinone 8 + Dimethyl sulfide + Water  (cytosol)
   Genes: HMPREF9338_RS04535 and HMPREF9338_RS04540 and HMPREF9338_RS04530

21. NADH dehydrogenase (demethylmenaquinone-8 & 0 protons), EC 1.6.5.3
   2-Demethylmenaquinone 8 + proton + Nicotinamide adenine dinucleotide - reduced -> 2-Demethylmenaquinol 8 + Nicotinamide adenine dinucleotide  (cytosol)
   Genes: WP_002516075.1 or WP_002515932.1 or WP_002516088.1 or HMPREF9338_RS02610 or WP_002520583.1 or WP_002517111.1

22. Dimethyl sulfoxide reductase (2-demethylmenaquinone)
   2-Demethylmenaquinol 8 [cytosol] + Dimethyl sulfoxide [extracellular space] -> 2-Demethylmenaquinone 8 [cytosol] + Dimethyl sulfide [extracellular space] + Water [extracellular space]
   Genes: 765058.3.935_18.peg or 765058.3.936_17.peg or 765058.3.937_13.peg

23. Trimethylamine N-oxide reductase (demethylmenaquinol 8), EC 1.6.6.9
   2-Demethylmenaquinol 8 + proton + Trimethylamine N-oxide -> 2-Demethylmenaquinone 8 + Water + trimethylamine  (cytosol)
   Genes: HMPREF9338_RS04530 and HMPREF9338_RS04540 and HMPREF9338_RS04535